GCA_000011065.1 (dienerlab/2026_strain_course): (R)-cysteate degradation
Organism: an organism or community that the file does not name
7 reactions and 4 genes.

reaction | equation | compartment | EC | gene rule | PMID
L-Aspartate:2-oxoglutarate aminotransferase | 2-Oxoglutarate + L-Aspartate <-> L-Glutamate + Oxaloacetate | cytosol | 2.6.1.1, 2.6.1.57, 2.6.1.27 | AE015928_1_2474 or AE015928_1_3461 or AE015928_1_3813 or AE015928_1_754 | -
L-Phenylalanine:2-oxoglutarate aminotransferase | 2-Oxoglutarate + L-Phenylalanine <-> L-Glutamate + Phenylpyruvate | cytosol | 2.6.1.1, 2.6.1.57, 2.6.1.27 | AE015928_1_2474 or AE015928_1_3461 or AE015928_1_3813 or AE015928_1_754 | -
L-Tyrosine:2-oxoglutarate aminotransferase | 2-Oxoglutarate + L-Tyrosine <-> L-Glutamate + p-hydroxyphenylpyruvate | cytosol | 2.6.1.1, 2.6.1.57, 2.6.1.27 | AE015928_1_2474 or AE015928_1_3461 or AE015928_1_3813 or AE015928_1_754 | -
L-Cysteine:2-oxoglutarate aminotransferase | 2-Oxoglutarate + L-Cysteine <-> L-Glutamate + Mercaptopyruvate | cytosol | 2.6.1.1, 2.6.1.57, 2.6.1.27 | AE015928_1_2474 or AE015928_1_3461 or AE015928_1_3813 or AE015928_1_754 | -
L-Cysteate:2-oxoglutarate aminotransferase | 2-Oxoglutarate + L-Cysteate <-> L-Glutamate + 3-Sulfopyruvate | cytosol | 2.6.1.1, 2.6.1.57, 2.6.1.27 | AE015928_1_2474 or AE015928_1_3461 or AE015928_1_3813 or AE015928_1_754 | -
3-Sulfino-L-alanine:2-oxoglutarate aminotransferase | 2-Oxoglutarate + 3-Sulfinoalanine <-> L-Glutamate + 3-Sulfinopyruvate | cytosol | 2.6.1.1, 2.6.1.57, 2.6.1.27 | AE015928_1_2474 or AE015928_1_3461 or AE015928_1_3813 or AE015928_1_754 | -
L-erythro-4-Hydroxyglutamate:2-oxoglutarate aminotransferase | 2-Oxoglutarate + (2S,4R)-2-amino-4-hydroxypentanedioate <-> L-Glutamate + (2R)-2-hydroxy-4-oxopentanedioate | cytosol | 2.6.1.1, 2.6.1.57, 2.6.1.27 | AE015928_1_2474 or AE015928_1_3461 or AE015928_1_3813 or AE015928_1_754 | -